RBC-GEM (akey7/blood-storage-in-silico): Cholesterol metabolism
Organism: an organism or community that the file does not name
8 reactions and 6 genes.

1. 5alpha-cholest-7-en-3beta-ol delta7-delta8-isomerase (CHLSTD78I), EC 5.3.3.5
   lathosterol -> zymostenol  (cytosol)
   Genes: EBP

2. Delta8,24-cholestadien-3beta-ol delta7-delta8-isomerase (CHLSTI1), EC 5.3.3.5
   zymosterol -> 5alpha-cholesta-7,24-dien-3beta-ol  (cytosol)
   Genes: EBP

3. Diphosphomevalonate decarboxylase (DPMVD), EC 4.1.1.33
   (R)-5-diphosphomevalonate + ATP -> ADP + CO2 + isopentenyl-pPP + Orthophosphate  (cytosol)
   Genes: MVD1 [MVD]

4. Dimethylallyltranstransferase (DMATT), EC 2.5.1.1, 2.5.1.10, 2.5.1.29
   dimethylallyl-PP + isopentenyl-pPP -> geranyl-PP + Diphosphate  (cytosol)
   Genes: FPPS [FDPS]

5. Geranyltranstransferase (GRTT), EC 2.5.1.1, 2.5.1.10, 2.5.1.29
   geranyl-PP + isopentenyl-pPP -> farnesyl-PP + Diphosphate  (cytosol)
   Genes: FPPS [FDPS]

6. Lanosterol synthase (LNSTLS), EC 5.4.99.7
   squalene 2,3-oxide -> Lanosterol  (cytosol)
   Genes: LSS

7. Cholesterol ester (CE) hydrolase (XOLEST2EH)
   H2O + Cholesterol-ester pool -> FA + cholesterol + H+  (cytosol)
   Genes: NCEH1

8. farnesal dehydrogenase (FRNSL2E6EDH)
   (2E,6E)-farnesal + H2O + NAD+ -> (2E,6E)-farnesoate + 2 H+ + NADH  (cytosol)
   Genes: AL3A2 [ALDH3A2]